One subsystem of AGORA2 Enterococcus faecium EnGen0316, a genome-scale metabolic model of Enterococcus faecium EnGen0316, version 2.01: 68 reactions and 43 genes.

1. dTDP-4-amino-4,6-dideoxy-D-glucose ammonia-lyase(dTDP-3-oxo-4,6-dideoxy-D-glucose-forming)
   dTDP-4-amino-4,6-dideoxy-D-galactose <=> dTDP-3-oxo-4,6-dideoxy-D-glucose + Ammonium  (cytosol)
   Genes: UKG_RS13735 or E6A31_RS09245 [WP_002296449.1]

2. R07384
   CMP + 2 H+ + Plasmenylethanolamine <=> 1-Alkenyl-2-acylglycerol + CDP-ethanolamine(1-)  (cytosol)
   Genes: UKG_RS07685 or mraY [WP_002286639.1]
   MetaNetX MNXR17268

3. CDP-glycerol polyglycerophosphate glycerophosphotransferase
   N-Acetyl-beta-D-mannosaminyl-1,4-N-acetyl-D- glucosaminyldiphosphoundecaprenol + 45 CDPglycerol <=> 45 CMP + 45 H+ + Prenol-45n teichoic acid  (cytosol)
   MetaNetX MNXR28650

4. D-alanine-polyphosphoribitol ligase
   45 D-alanine + 45 ATP + Prenol-45n teichoic acid => 45 AMP + 45 H2O + 45 Diphosphate + Prenol-45n teichoic acid-alanine substituted  (cytosol)
   Genes: (UKG_RS07475 or UKG_RS07470) and (dltC [WP_002288092.1] or UKG_RS07485) and UKG_RS07480 and UKG_RS07490
   MetaNetX MNXR28649

5. Teichoic acid D-alanine substituted export
   Peptidoglycan polymer (n-1 subunits) + Prenol-45n teichoic acid-alanine substituted <=> glycerol teichoic acid (n=45), linked, D-ala substituted + Undecaprenyl phosphate  (cytosol)
   Genes: UKG_RS08180 and (UKG_RS08185 or UKG_RS11995)
   MetaNetX MNXR28654

6. UDP-N-acetylglucosamine:undecaprenylphosphate N-acetylglucosamine -1-phosphate transferase, EC 2.7.8.33
   UDP-N-acetyl-alpha-D-glucosamine(2-) + Undecaprenyl phosphate => UMP + Undecaprenyl diphospho N-acetyl-glucosamine  (cytosol)
   Genes: UKG_RS08125
   MetaNetX MNXR81467

7. Minor teichoic acid synthesis (n=30)
   H2O + 30 UDP-N-acetyl-D-galactosamine(2-) + 30 UDPglucose <=> minor teichoic acid (acetylgalactosamine glucose phosphate, n=30) + 30 UDP + 30 UMP  (cytosol)
   MetaNetX MNXR84311

8. phospho-N-acetylmuramoyl-pentapeptide-transferase (gamma-glutamate), EC 2.7.8.13
   UDP-N-acetylmuramoyl-L-alanyl-gamma-D-glutamyl-L-lysyl-D-alanyl-D-alanine + Undecaprenyl phosphate => Undecaprenyl-diphospho-N-acetylmuramoyl-L-alanyl-gamma-D-glutamyl-L-lysyl-D-alanyl-D-alanine + UMP  (cytosol)
   Genes: mraY [WP_002286639.1] or UKG_RS07685
   MetaNetX MNXR55822

9. UDP-N-acetylglucosamine-N-acetylmuramyl-(pentapeptide)pyrophosphoryl-undecaprenol N-acetylglucosamine transferase, EC 2.4.1.227
   Undecaprenyl-diphospho-N-acetylmuramoyl-L-alanyl-gamma-D-glutamyl-L-lysyl-D-alanyl-D-alanine + UDP-N-acetyl-alpha-D-glucosamine(2-) => H+ + Undecaprenyl-diphospho-N-acetylmuramoyl-(N-acetylglucosamine)-L-alanyl-gamma-D-glutamyl-L-lysyl-D-alanyl-D-alanine + UDP  (cytosol)
   Genes: UKG_RS07695 or murG [WP_002286637.1]
   MetaNetX MNXR55984

10. glutamine synthetase (uaaGgla), EC 6.3.1.2
   ATP + Ammonium + Undecaprenyl-diphospho-N-acetylmuramoyl-(N-acetylglucosamine)-L-alanyl-gamma-D-glutamyl-L-lysyl-D-alanyl-D-alanine => ADP + H+ + phosphate + Undecaprenyl-diphospho-N-acetylmuramoyl-(N-acetylglucosamine)-L-alanyl-D-isoglutaminyl-L-lysyl-D-alanyl-D-alanine  (cytosol)
   Genes: UKG_RS07310
   MetaNetX MNXR83020

11. phospho-N-acetylmuramoyl-pentapeptide-transferase (meso-2,6-diaminopimelate), EC 2.7.8.13
   Undecaprenyl phosphate + UDP-N-acetylmuramoyl-L-alanyl-D-glutamyl-meso-2,6-diaminopimeloyl-D-alanyl-D-alanine => Undecaprenyl-diphospho-N-acetylmuramoyl-L-alanyl-D-glutamyl-meso-2,6-diaminopimeloyl-D-alanyl-D-alanine + UMP  (cytosol)
   Genes: UKG_RS07685 or mraY [WP_002286639.1]
   MetaNetX MNXR4101

12. UDP-N-acetylglucosamine-N-acetylmuramyl-(pentapeptide)pyrophosphoryl-undecaprenol N-acetylglucosamine transferase, EC 2.4.1.227
   UDP-N-acetyl-alpha-D-glucosamine(2-) + Undecaprenyl-diphospho-N-acetylmuramoyl-L-alanyl-D-glutamyl-meso-2,6-diaminopimeloyl-D-alanyl-D-alanine => H+ + Undecaprenyl-diphospho-N-acetylmuramoyl-(N-acetylglucosamine)-L-ala-D-glu-meso-2,6-diaminopimeloyl-D-ala-D-ala + UDP  (cytosol)
   Genes: murG [WP_002286637.1] or UKG_RS07695
   MetaNetX MNXR55985

13. glutamine synthetase (uaagmda), EC 6.3.1.2
   ATP + Ammonium + Undecaprenyl-diphospho-N-acetylmuramoyl-(N-acetylglucosamine)-L-ala-D-glu-meso-2,6-diaminopimeloyl-D-ala-D-ala => ADP + H+ + phosphate + Undecaprenyl-diphospho-N-acetylmuramoyl-(N-acetylglucosamine)-L-alanyl-D-glutaminyl-meso-2,6-diaminopimeloyl-D-alanyl-D-alanine  (cytosol)
   Genes: UKG_RS07310
   MetaNetX MNXR83021

14. Peptidoglycan subunit synthesis
   Peptidoglycan polymer (n-1 subunits) + H+ + Undecaprenyl-diphospho-N-acetylmuramoyl-(N-acetylglucosamine)-L-ala-D-glu-meso-2,6-diaminopimeloyl-D-ala-D-ala => Peptidoglycan polymer (n subunits) + CO2 + Undecaprenyl diphosphate  (cytosol)
   Genes: UKG_RS16870 or UKG_RS14160 or UKG_RS11560
   MetaNetX MNXR67415

15. undecaprenyl-diphosphatase, EC 3.6.1.27
   H2O + Undecaprenyl diphosphate => H+ + phosphate + Undecaprenyl phosphate  (cytosol)
   Genes: UKG_RS17225 or E6A31_RS05850 [WP_002289121.1]
   MetaNetX MNXR55989

16. Teichoic acid glucose substituted export
   Peptidoglycan polymer (n-1 subunits) + Prenol-45n teichoic acid-glucose substituted <=> glycerol teichoic acid (n=45), linked, glucose substituted + Undecaprenyl phosphate  (cytosol)
   Genes: (UKG_RS11995 or UKG_RS08185) and UKG_RS08180
   MetaNetX MNXR28653

17. Teichoic acid unsubstituted export
   Peptidoglycan polymer (n-1 subunits) + Prenol-45n teichoic acid <=> glycerol teichoic acid (n=45), linked, unsubstituted + Undecaprenyl phosphate  (cytosol)
   Genes: (UKG_RS08185 or UKG_RS11995) and UKG_RS08180
   MetaNetX MNXR28652

18. Polyglycerol-phosphate alpha-glucosyltransferase
   Prenol-45n teichoic acid + 45 UDPglucose <=> 45 H+ + Prenol-45n teichoic acid-glucose substituted + 45 UDP  (cytosol)
   Genes: UKG_RS14370
   MetaNetX MNXR80491

19. Ethanolamine ammonia-lyase, EC 4.3.1.7
   Ethanolamine => Acetaldehyde + Ammonium  (cytosol)
   Genes: purB [WP_002288023.1] or UKG_RS17460
   Rhea 15316; KEGG R00749; MetaNetX MNXR97968

20. glucosamine-1-phosphate N-acetyltransferase, EC 2.3.1.157
   Acetyl-CoA + D-Glucosamine 1-phosphate => N-Acetyl-D-glucosamine 1-phosphate + CoA + H+  (cytosol)
   Genes: 1158647.3.1213_5_4.peg
   MetaNetX MNXR2417

21. glutamine synthetase (uaaAgld), EC 6.3.1.2
   ATP + Ammonium + Undecaprenyl-diphospho-N-acetylmuramoyl-(N-acetylglucosamine)-L-alanyl-D-glutamyl-L-lysyl-D-alanyl-D-alanine => ADP + H+ + phosphate + Undecaprenyl-diphospho-N-acetylmuramoyl-(N-acetylglucosamine)-L-alanyl-D-glutaminyl-L-lysyl-D-alanyl-D-alanine  (cytosol)
   Genes: UKG_RS07310
   MetaNetX MNXR83019

22. Hexadecanoyl(palmitoyl)-glycerol-3-phosphate O-acyltransferase
   Glycerol 3-phosphate + fa6coa,Iso-C16:0 CoA Isohexadecanoyl-CoA <=> 1-hexadecanoyl-sn-glycerol 3-phosphate + CoA  (cytosol)
   Genes: plsY [WP_002296995.1] or (UKG_RS17765 and UKG_RS04445)
   MetaNetX MNXR80496

23. isoheptadecanoyl-UDP-glucosyltransferase (monoglucosyl)
   1,2-Diisoheptadecanoyl-sn-glycerol + UDPglucose <=> H+ + Monoglucosyl-1,2 diisoheptadecanoylglycerol + UDP  (cytosol)
   MetaNetX MNXR80528

24. isoheptadecanoyl-UDP-glucosyltransferase (diglucosyl)
   Monoglucosyl-1,2 diisoheptadecanoylglycerol + UDPglucose <=> Diglucosyl-1,2 diisoheptadecanoylglycerol + H+ + UDP  (cytosol)
   MetaNetX MNXR80519

25. isoheptadecanoyl-lipoteichoic acid synthesis (n=24), linked, unsubstituted, EC 2.7.8.12
   24 CDPglycerol + Diglucosyl-1,2 diisoheptadecanoylglycerol <=> 24 CMP + 24 H+ + Isoheptadecanoyllipoteichoic acid (n=24), linked, unsubstituted  (cytosol)
   MetaNetX MNXR28749

26. Isoheptadecanoyl-lipoteichoic acid synthesis n=24 linked glucose substituted
   Isoheptadecanoyllipoteichoic acid (n=24), linked, unsubstituted + 24 UDPglucose <=> 24 H+ + Isoheptadecanoyllipoteichoic acid (n=24), linked, glucose substituted + 24 UDP  (cytosol)
   Genes: UKG_RS14370
   MetaNetX MNXR80537

27. Isoheptadecanoyl-lipoteichoic acid synthesis n=24 unlinked D-alanine substituted
   24 D-alanine + 24 ATP + Isoheptadecanoyllipoteichoic acid (n=24), linked, unsubstituted => 24 AMP + 24 H2O + Isoheptadecanoyllipoteichoic acid (n=24), linked, D-alanine substituted + 24 Diphosphate  (cytosol)
   Genes: UKG_RS07490
   MetaNetX MNXR28776

28. isoheptadecanoyl-lipoteichoic acid synthesis (n=24), linked, N-acetylglucosamine substituted, EC 2.7.8.-
   Isoheptadecanoyllipoteichoic acid (n=24), linked, unsubstituted + 24 UDP-N-acetyl-alpha-D-glucosamine(2-) <=> 24 H+ + Isoheptadecanoyllipoteichoic acid (n=24), linked, N-acetyl-D-glucosamine + 24 UDP  (cytosol)
   Genes: UKG_RS08125
   MetaNetX MNXR67457

29. phosphoglucosamine mutase, EC 5.4.2.10
   D-Glucosamine 1-phosphate <=> D-Glucosamine 6-phosphate  (cytosol)
   Genes: 1158647.3.2113_3.peg or 1158647.3.529_3.peg
   MetaNetX MNXR4183

30. Stearoyl-glycerol-3-phosphate O-acyltransferase
   Glycerol 3-phosphate + Stearoyl-CoA (n-C18:0CoA) => 1-octadecanoyl-sn-glycerol 3-phosphate + CoA  (cytosol)
   Genes: plsY [WP_002296995.1] or (UKG_RS04445 and UKG_RS17765)
   MetaNetX MNXR92341

31. Stearoyl-UDP-glucosyltransferase monoglucosyl
   1,2-Diacyl-sn-glycerol (dioctadecanoyl, n-C18:0) + UDPglucose => H+ + Monoglucosyl-1,2 distearoylglycerol + UDP  (cytosol)
   MetaNetX MNXR94335

32. Stearoyl-UDP-glucosyltransferase diglucosyl
   Monoglucosyl-1,2 distearoylglycerol + UDPglucose => Diglucosyl-1,2 distearoylglycerol + H+ + UDP  (cytosol)
   MetaNetX MNXR80518

33. stearoyl-lipoteichoic acid synthesis (n=24), linked, unsubstituted, EC 2.7.8.12
   24 CDPglycerol + Diglucosyl-1,2 distearoylglycerol <=> 24 CMP + 24 H+ + Stearoyllipoteichoic acid (n=24), linked, unsubstituted  (cytosol)
   MetaNetX MNXR28748

34. Stearoyl-lipoteichoic acsd synthesis n=24 linked glucose substituted
   Stearoyllipoteichoic acid (n=24), linked, unsubstituted + 24 UDPglucose <=> 24 H+ + Stearoyllipoteichoic acid (n=24), linked, glucose substituted + 24 UDP  (cytosol)
   Genes: UKG_RS14370
   MetaNetX MNXR80536

35. Stearoyl-lipoteichoic acid synthesis n=24 unlinked D-alanine substituted
   24 D-alanine + 24 ATP + Stearoyllipoteichoic acid (n=24), linked, unsubstituted => 24 AMP + 24 H2O + 24 Diphosphate + Stearoyllipoteichoic acid (n=24), linked, D-alanine substituted  (cytosol)
   Genes: UKG_RS07490
   MetaNetX MNXR28775

36. stearoyl-lipoteichoic acid synthesis (n=24), linked, N-acetylglucosamine substituted, EC 2.7.8.-
   Stearoyllipoteichoic acid (n=24), linked, unsubstituted + 24 UDP-N-acetyl-alpha-D-glucosamine(2-) <=> 24 H+ + Stearoyllipoteichoic acid (n=24), linked, N-acetyl-D-glucosamine + 24 UDP  (cytosol)
   Genes: UKG_RS08125
   MetaNetX MNXR67456

37. Tetradecanoyl-CoA(myristoyl)-glycerol-3-phosphate O-acyltransferase
   Glycerol 3-phosphate + Tetradecanoyl-CoA (n-C14:0CoA) <=> 1-tetradecanoyl-sn-glycerol 3-phosphate + CoA  (cytosol)
   Genes: plsY [WP_002296995.1] or (UKG_RS17765 and UKG_RS04445)
   MetaNetX MNXR28660

38. DTDP-4-Dehydrorhamnose 3, 5-Epimerase, EC 5.1.3.13
   dTDP-4-dehydro-6-deoxy-alpha-D-glucose(2-) => dTDP-4-dehydro-6-deoxy-L-mannose(2-)  (cytosol)
   Genes: rfbC [WP_002286442.1] or UKG_RS08150
   MetaNetX MNXR74752

39. anteisoheptadecanoyl-lipoteichoic acid synthesis (n=24), linked, unsubstituted, EC 2.7.8.12
   24 CDPglycerol + Diglucosyl-1,2 dianteisoheptadecanoylglycerol <=> Anteisoheptadecanoyllipoteichoic acid (n=24), linked, unsubstituted + 24 CMP + 24 H+  (cytosol)
   MetaNetX MNXR28750

40. Anteisoheptadecanoyl-lipoteichoic acid synthesis n=24 linked glucose substituted
   Anteisoheptadecanoyllipoteichoic acid (n=24), linked, unsubstituted + 24 UDPglucose <=> Anteisoheptadecanoyllipoteichoic acid (n=24), linked, glucose substituted + 24 H+ + 24 UDP  (cytosol)
   Genes: UKG_RS14370
   MetaNetX MNXR80538

41. Anteisoheptadecanoyl-lipoteichoic acid synthesis n=24 unlinked D-alanine substituted
   Anteisoheptadecanoyllipoteichoic acid (n=24), linked, unsubstituted + 24 D-alanine + 24 ATP => Anteisoheptadecanoyllipoteichoic acid (n=24), linked, D-alanine substituted + 24 AMP + 24 H2O + 24 Diphosphate  (cytosol)
   Genes: UKG_RS07490
   MetaNetX MNXR28777

42. anteisoheptadecanoyl-lipoteichoic acid synthesis (n=24), linked, N-acetylglucosamine substituted, EC 2.7.8.-
   Anteisoheptadecanoyllipoteichoic acid (n=24), linked, unsubstituted + 24 UDP-N-acetyl-alpha-D-glucosamine(2-) <=> Anteisoheptadecanoyllipoteichoic acid (n=24), linked, N-acetyl-D-glucosamine + 24 H+ + 24 UDP  (cytosol)
   Genes: UKG_RS08125
   MetaNetX MNXR67458

43. Myristoyl-lipoteichoic acid synthesis n=24 linked glucose substituted
   Myristoyllipoteichoic acid (n=24), linked, unsubstituted + 24 UDPglucose <=> 24 H+ + Myristoyllipoteichoic acid (n=24), linked, glucose substituted + 24 UDP  (cytosol)
   Genes: UKG_RS14370
   MetaNetX MNXR80535

44. Palmitoyl-lipoteichoic acid synthesis n=24 linked glucose substituted
   Palmitoyllipoteichoic acid (n=24), linked, unsubstituted + 24 UDPglucose <=> 24 H+ + Palmitoyllipoteichoic acid (n=24), linked, glucose substituted + 24 UDP  (cytosol)
   Genes: UKG_RS14370
   MetaNetX MNXR80534

45. Anteisopentadecanoyl-lipoteichoic acid synthesis n=24 linked glucose substituted
   Anteisopentadecanoyllipoteichoic acid (n=24), linked, unsubstituted + 24 UDPglucose <=> Anteisopentadecanoyllipoteichoic acid (n=24), linked, glucose substituted + 24 H+ + 24 UDP  (cytosol)
   Genes: UKG_RS14370
   MetaNetX MNXR80541

46. Isotetradecanoyl-lipoteichoic acid synthesis n=24 linked glucose substituted
   Isotetradecanoyllipoteichoic acid (n=24), linked, unsubstituted + 24 UDPglucose <=> 24 H+ + Isotetradecanoyllipoteichoic acid (n=24), linked, glucose substituted + 24 UDP  (cytosol)
   Genes: UKG_RS14370
   MetaNetX MNXR80539

47. Isopentadecanoyl-lipoteichoic acid synthesis n=24 linked glucose substituted
   Isopentadecanoyllipoteichoic acid (n=24), linked, unsubstituted + 24 UDPglucose <=> 24 H+ + Isopentadecanoyllipoteichoic acid (n=24), linked, glucose substituted + 24 UDP  (cytosol)
   Genes: UKG_RS14370
   MetaNetX MNXR80540

48. Isohexadecanoyl-lipoteichoic acid synthesis n=24 linked glucose substituted
   Isohexadecanoyllipoteichoic acid (n=24), linked, unsubstituted + 24 UDPglucose <=> 24 H+ + Isohexadecanoyllipoteichoic acid (n=24), linked, glucose substituted + 24 UDP  (cytosol)
   Genes: UKG_RS14370
   MetaNetX MNXR80542

49. Myristoyl-lipoteichoic acid synthesis n=24 unlinked D-alanine substituted
   24 D-alanine + 24 ATP + Myristoyllipoteichoic acid (n=24), linked, unsubstituted => 24 AMP + 24 H2O + Myristoyllipoteichoic acid (n=24), linked, D-alanine substituted + 24 Diphosphate  (cytosol)
   Genes: UKG_RS07490
   MetaNetX MNXR94336

50. Palmitoyl-lipoteichoic acid synthesis n=24 unlinked D-alanine substituted
   24 D-alanine + 24 ATP + Palmitoyllipoteichoic acid (n=24), linked, unsubstituted => 24 AMP + 24 H2O + Palmitoyllipoteichoic acid (n=24), linked, D-alanine substituted + 24 Diphosphate  (cytosol)
   Genes: UKG_RS07490
   MetaNetX MNXR28773

51. Anteisopentadecanoyl-lipoteichoic acid synthesis n=24 unlinked D-alanine substituted
   Anteisopentadecanoyllipoteichoic acid (n=24), linked, unsubstituted + 24 D-alanine + 24 ATP => Anteisopentadecanoyllipoteichoic acid (n=24), linked, D-alanine substituted + 24 AMP + 24 H2O + 24 Diphosphate  (cytosol)
   Genes: UKG_RS07490
   MetaNetX MNXR80543

52. Isotetradecanoyl-lipoteichoic acid synthesis n=24 unlinked D-alanine substituted
   24 D-alanine + 24 ATP + Isotetradecanoyllipoteichoic acid (n=24), linked, unsubstituted => 24 AMP + 24 H2O + Isotetradecanoyllipoteichoic acid (n=24), linked, D-alanine substituted + 24 Diphosphate  (cytosol)
   Genes: UKG_RS07490
   MetaNetX MNXR28778

53. Isopentadecanoyl-lipoteichoic acid synthesis n=24 unlinked D-alanine substituted
   24 D-alanine + 24 ATP + Isopentadecanoyllipoteichoic acid (n=24), linked, unsubstituted => 24 AMP + 24 H2O + Isopentadecanoyllipoteichoic acid (n=24), linked, D-alanine substituted + 24 Diphosphate  (cytosol)
   Genes: UKG_RS07490
   MetaNetX MNXR28779

54. Isohexadecanoyl-lipoteichoic acid synthesis n=24 unlinked D-alanine substituted
   24 D-alanine + 24 ATP + Isohexadecanoyllipoteichoic acid (n=24), linked, unsubstituted => 24 AMP + 24 H2O + Isohexadecanoyllipoteichoic acid (n=24), linked, D-alanine substituted + 24 Diphosphate  (cytosol)
   Genes: UKG_RS07490
   MetaNetX MNXR28781

55. myristoyl-lipoteichoic acid synthesis (n=24), linked, N-acetylglucosamine substituted, EC 2.7.8.-
   Myristoyllipoteichoic acid (n=24), linked, unsubstituted + 24 UDP-N-acetyl-alpha-D-glucosamine(2-) <=> 24 H+ + Myristoyllipoteichoic acid (n=24), linked, N-acetyl-D-glucosamine + 24 UDP  (cytosol)
   Genes: UKG_RS08125
   MetaNetX MNXR67455

56. palmitoyl-lipoteichoic acid synthesis (n=24), linked, N-acetylglucosamine substituted, EC 2.7.8.-
   Palmitoyllipoteichoic acid (n=24), linked, unsubstituted + 24 UDP-N-acetyl-alpha-D-glucosamine(2-) <=> 24 H+ + Palmitoyllipoteichoic acid (n=24), linked, N-acetyl-D-glucosamine + 24 UDP  (cytosol)
   Genes: UKG_RS08125
   MetaNetX MNXR67454

57. anteisopentadecanoyl-lipoteichoic acid synthesis (n=24), linked, N-acetylglucosamine substituted, EC 2.7.8.-
   Anteisopentadecanoyllipoteichoic acid (n=24), linked, unsubstituted + 24 UDP-N-acetyl-alpha-D-glucosamine(2-) <=> Anteisopentadecanoyllipoteichoic acid (n=24), linked, N-acetyl-D-glucosamine + 24 H+ + 24 UDP  (cytosol)
   Genes: UKG_RS08125
   MetaNetX MNXR67461

58. isotetradecanoyl-lipoteichoic acid synthesis (n=24), linked, N-acetylglucosamine substituted, EC 2.7.8.-
   Isotetradecanoyllipoteichoic acid (n=24), linked, unsubstituted + 24 UDP-N-acetyl-alpha-D-glucosamine(2-) <=> 24 H+ + Isotetradecanoyllipoteichoic acid (n=24), linked, N-acetyl-D-glucosamine + 24 UDP  (cytosol)
   Genes: UKG_RS08125
   MetaNetX MNXR67459

59. isopentadecanoyl-lipoteichoic acid synthesis (n=24), linked, N-acetylglucosamine substituted, EC 2.7.8.-
   Isopentadecanoyllipoteichoic acid (n=24), linked, unsubstituted + 24 UDP-N-acetyl-alpha-D-glucosamine(2-) <=> 24 H+ + Isopentadecanoyllipoteichoic acid (n=24), linked, N-acetyl-D-glucosamine + 24 UDP  (cytosol)
   Genes: UKG_RS08125
   MetaNetX MNXR67460

60. isohexadecanoyl-lipoteichoic acid synthesis (n=24), linked, N-acetylglucosamine substituted, EC 2.7.8.-
   Isohexadecanoyllipoteichoic acid (n=24), linked, unsubstituted + 24 UDP-N-acetyl-alpha-D-glucosamine(2-) <=> 24 H+ + Isohexadecanoyllipoteichoic acid (n=24), linked, N-acetyl-D-glucosamine + 24 UDP  (cytosol)
   Genes: UKG_RS08125
   MetaNetX MNXR67462

61. UDP-N-acetylenolpyruvoylglucosamine reductase, EC 1.1.1.158
   H+ + NADPH + UDP-N-acetyl-3-O-(1-carboxyvinyl)-D-glucosamine => NADP+ + UDP-N-acetylmuramate  (cytosol)
   Genes: UKG_RS07140 or murB [WP_002287058.1]
   MetaNetX MNXR55988

62. UDP-N-acetylmuramoyl-L-alanine synthetase, EC 6.3.2.8
   L-alanine + ATP + UDP-N-acetylmuramate => ADP + H+ + phosphate + UDP-N-acetylmuramoyl-L-alanine  (cytosol)
   Genes: UKG_RS15725
   MetaNetX MNXR55986

63. UDP-N-acetylmuramoyl-L-alanyl-D-glutamate synthetase, EC 6.3.2.9
   ATP + D-Glutamate + UDP-N-acetylmuramoyl-L-alanine => ADP + H+ + phosphate + UDP-N-acetylmuramoyl-L-alanyl-D-glutamate  (cytosol)
   Genes: murD [WP_002286638.1] or UKG_RS07690
   MetaNetX MNXR5205

64. UDP-N-acetylmuramoyl-L-alanyl-D-glutamate:L-lysine ligase
   ATP + L-lysine + UDP-N-acetylmuramoyl-L-alanyl-D-glutamate <=> ADP + H+ + phosphate + UDP-N-acetylmuramoyl-L-alanyl-alpha-D-glutamyl-L-lysine  (cytosol)
   Genes: UKG_RS15030 or E6A31_RS08000 [WP_002289886.1]

65. UDP-N-acetylmuramoyl-L-alanyl-D-glutamyl-meso-2,6-diaminopimelate synthetase, EC 6.3.2.13
   meso-2,6-Diaminoheptanedioate + ATP + UDP-N-acetylmuramoyl-L-alanyl-D-glutamate => ADP + H+ + phosphate + UDP-N-acetylmuramoyl-L-alanyl-D-gamma-glutamyl-meso-2,6-diaminopimelate  (cytosol)
   Genes: E6A31_RS09935 [WP_002294071.1]
   MetaNetX MNXR5186

66. UDP-N-acetylmuramoyl-L-alanyl-D-glutamyl-meso-2,6-diaminopimeloyl-D-alanyl-D-alanine synthetase, EC 6.3.2.15
   D-Alanyl-D-alanine + ATP + UDP-N-acetylmuramoyl-L-alanyl-D-gamma-glutamyl-meso-2,6-diaminopimelate => ADP + H+ + phosphate + UDP-N-acetylmuramoyl-L-alanyl-D-glutamyl-meso-2,6-diaminopimeloyl-D-alanyl-D-alanine  (cytosol)
   Genes: WP_002317074.1
   MetaNetX MNXR5251

67. UDP-N-acetylmuramate:NADP+ oxidoreductase
   H+ + NADH + UDP-N-acetyl-3-O-(1-carboxyvinyl)-D-glucosamine => NAD+ + UDP-N-acetylmuramate  (cytosol)
   Genes: murB [WP_002287058.1]

68. Undecaprenyl diphosphate synthase, EC 2.5.1.31
   Farnesyl diphosphate + 8 Isopentenyl diphosphate => 8 Diphosphate + Undecaprenyl diphosphate  (cytosol)
   Genes: UKG_RS15175
   MetaNetX MNXR55990

Genes: UKG_RS08125, UKG_RS13735, E6A31_RS09245, UKG_RS07475, UKG_RS07470, dltC, UKG_RS07485, UKG_RS07480, UKG_RS07490, UKG_RS15030, E6A31_RS08000, UKG_RS07685, mraY, purB, UKG_RS17460, 1158647.3.1213_5_4.peg, UKG_RS07310, plsY, UKG_RS17765, UKG_RS04445, UKG_RS16870, UKG_RS14160, UKG_RS11560, 1158647.3.2113_3.peg, 1158647.3.529_3.peg, UKG_RS14370, rfbC, UKG_RS08150, UKG_RS08180, UKG_RS08185, UKG_RS11995, E6A31_RS09935, UKG_RS07695, murG, murD, UKG_RS07690, UKG_RS15725, UKG_RS07140, murB, UKG_RS17225, E6A31_RS05850, UKG_RS15175, WP_002317074.1

Subsystem: Cell wall biosynthesis